One subsystem of AGORA2 Acinetobacter baumannii 6013150, a genome-scale metabolic model of Acinetobacter baumannii 6013150, version 2.01: 11 reactions and 19 genes.

1. Acetyl Coenzyme A C-Acetyltransferase, EC 2.3.1.9
   2 Acetyl-CoA ⇌ Acetoacetyl-CoA + CoA  (cytosol)
   Genes: (Acinetobacter_baumannii_6013150__.RAST.CDS.1619 or Acinetobacter_baumannii_6013150__.RAST.CDS.2861 or Acinetobacter_baumannii_6013150__.RAST.CDS.634 or Acinetobacter_baumannii_6013150__.RAST.CDS.1609 or Acinetobacter_baumannii_6013150__.RAST.CDS.2590) or (Acinetobacter_baumannii_6013150__.RAST.CDS.3741 or Acinetobacter_baumannii_6013150__.RAST.CDS.3742 or Acinetobacter_baumannii_6013150__.RAST.CDS.1619 or Acinetobacter_baumannii_6013150__.RAST.CDS.3576 or Acinetobacter_baumannii_6013150__.RAST.CDS.2082 or Acinetobacter_baumannii_6013150__.RAST.CDS.2590 or Acinetobacter_baumannii_6013150__.RAST.CDS.1609 or Acinetobacter_baumannii_6013150__.RAST.CDS.2861 or Acinetobacter_baumannii_6013150__.RAST.CDS.1405 or Acinetobacter_baumannii_6013150__.RAST.CDS.634)

2. anthranilate synthase, EC 4.1.3.27
   chorismate + L-glutamine → anthranilate + L-glutamate + H+ + Pyruvate  (cytosol)
   Genes: Acinetobacter_baumannii_6013150__.RAST.CDS.606 and Acinetobacter_baumannii_6013150__.RAST.CDS.1009

3. anthranilate phosphoribosyltransferase, EC 2.4.2.18
   anthranilate + 5-Phospho-alpha-D-ribose 1-diphosphate → Diphosphate + N-(5-Phospho-D-ribosyl)anthranilate  (cytosol)
   Genes: Acinetobacter_baumannii_6013150__.RAST.CDS.609

4. phosphoribosylanthranilate isomerase, EC 5.3.1.24
   N-(5-Phospho-D-ribosyl)anthranilate ⇌ 1-(2-Carboxyphenylamino)-1-deoxy-D-ribulose 5-phosphate  (cytosol)
   Genes: Acinetobacter_baumannii_6013150__.RAST.CDS.1586

5. indole-3-glycerol-phosphate synthase, EC 4.1.1.48
   1-(2-Carboxyphenylamino)-1-deoxy-D-ribulose 5-phosphate + H+ → C-(3-Indolyl)-glycerol 3-phosphate + CO2 + H2O  (cytosol)
   Genes: Acinetobacter_baumannii_6013150__.RAST.CDS.610

6. tryptophan synthase (indoleglycerol phosphate), EC 4.2.1.20
   C-(3-Indolyl)-glycerol 3-phosphate + L-serine → Glyceraldehyde 3-phosphate + H2O + L-tryptophan  (cytosol)
   Genes: Acinetobacter_baumannii_6013150__.RAST.CDS.1592 and Acinetobacter_baumannii_6013150__.RAST.CDS.1587

7. (1S,2R)-1-C-(indol-3-yl)glycerol 3-phosphate, EC 4.2.1.20
   C-(3-Indolyl)-glycerol 3-phosphate ⇌ Glyceraldehyde 3-phosphate + Indole  (cytosol)
   Genes: Acinetobacter_baumannii_6013150__.RAST.CDS.1587 and Acinetobacter_baumannii_6013150__.RAST.CDS.1592

8. tryptophan synthase (indole), EC 4.2.1.122, 4.2.1.20
   Indole + L-serine → H2O + L-tryptophan  (cytosol)
   Genes: Acinetobacter_baumannii_6013150__.RAST.CDS.1592 and Acinetobacter_baumannii_6013150__.RAST.CDS.1587

9. anthranilate synthase 2, EC 4.1.3.27
   chorismate + Ammonium → anthranilate + H2O + H+ + Pyruvate  (cytosol)
   Genes: Acinetobacter_baumannii_6013150__.RAST.CDS.1009 and Acinetobacter_baumannii_6013150__.RAST.CDS.606

10. N-Formyl-L-Kynurenine Amidohydrolase, EC 3.5.1.9
   N-formyl-L-kynurenine + H2O → L-kynurenine + Formate + H+  (cytosol)
   Genes: Acinetobacter_baumannii_6013150__.RAST.CDS.3644

11. 3-Hydroxy-L-Kynurenine Hydrolase, EC 3.7.1.3
   H2O + 3-hydroxy-L-kynurenine → 3-hydroxyanthranilate + L-alanine  (cytosol)
   Genes: Acinetobacter_baumannii_6013150__.RAST.CDS.1806

Subsystem: Tryptophan metabolism